# Pinene, camphor and geraniol degradation - Sinorhizobium meliloti RMO17
KEGG pathway smer00907
Organism: Sinorhizobium meliloti RMO17 (Prokaryotes > Bacteria > Alphaproteobacteria > Sinorhizobium)
Projected from a reference pathway through KEGG orthologs, so not all of it need apply to this organism.
Class: Metabolism > Metabolism of terpenoids and polyketides

[Reactions]
- 3-Hydroxy-3-(4-methylpent-3-en-1-yl)glutaryl-CoA => 7-Methyl-3-oxo-6-octenoyl-CoA. 3-Hydroxy-3-(4-methylpent-3-en-1-yl)glutaryl-CoA <=> 7-Methyl-3-oxo-6-octenoyl-CoA + Acetate (R08090, EC 4.1.3.4). Catalysed by hydroxymethylglutaryl-CoA lyase: DU99_29855.
- (2E)-5-Methylhexa-2,4-dienoyl-CoA => 3-Hydroxy-5-methylhex-4-enoyl-CoA. (2E)-5-Methylhexa-2,4-dienoyl-CoA + H2O <=> 3-Hydroxy-5-methylhex-4-enoyl-CoA (R08093, EC 4.2.1.17). Catalysed by enoyl-CoA hydratase: DU99_01965; 3-hydroxyacyl-CoA dehydrogenase / enoyl-CoA hydratase / 3-hydroxybutyryl-CoA epimerase: DU99_02810.
- 3-Hydroxy-5-methylhex-4-enoyl-CoA => 5-Methyl-3-oxo-4-hexenoyl-CoA. 3-Hydroxy-5-methylhex-4-enoyl-CoA + NAD+ <=> 5-Methyl-3-oxo-4-hexenoyl-CoA + NADH + H+ (R08094, EC 1.1.1.35). Catalysed by 3-hydroxyacyl-CoA dehydrogenase / enoyl-CoA hydratase / 3-hydroxybutyryl-CoA epimerase: DU99_02810.
- cis-2-Methyl-5-isopropylhexa-2,5-dienoyl-CoA => 3-Hydroxy-2,6-dimethyl-5-methylene-heptanoyl-CoA. cis-2-Methyl-5-isopropylhexa-2,5-dienoyl-CoA + H2O <=> 3-Hydroxy-2,6-dimethyl-5-methylene-heptanoyl-CoA (R06411, EC 4.2.1.17). Catalysed by enoyl-CoA hydratase: DU99_01965; 3-hydroxyacyl-CoA dehydrogenase / enoyl-CoA hydratase / 3-hydroxybutyryl-CoA epimerase: DU99_02810.
- trans-2-Methyl-5-isopropylhexa-2,5-dienoyl-CoA => 3-Hydroxy-2,6-dimethyl-5-methylene-heptanoyl-CoA. trans-2-Methyl-5-isopropylhexa-2,5-dienoyl-CoA + H2O <=> 3-Hydroxy-2,6-dimethyl-5-methylene-heptanoyl-CoA (R06412, EC 4.2.1.17). Catalysed by enoyl-CoA hydratase: DU99_01965; 3-hydroxyacyl-CoA dehydrogenase / enoyl-CoA hydratase / 3-hydroxybutyryl-CoA epimerase: DU99_02810.
